One subsystem of 1796635.16 (emmamglass/ProbioticsAndWomensHealth), a genome-scale metabolic model of Longicatena caecimuris: 5 reactions and 7 genes.
The model file names no subsystems; reactions are grouped by the subsystem or pathway that their identifiers have in BiGG, VMH, KEGG or MetaCyc, so a group may be only a fragment of its pathway.
Gene identifiers with a prefix, such as lagg:B0E33_10030, appear to be sequence matches in KEGG and can belong to other species.

reaction | equation | compartment | EC | gene rule | PMID
Acylamide aminohydrolase | Benzamide + H2O => Benzoate + NH3 | cytosol | 3.5.1.4 | lagg:B0E33_10030 or vei:Veis_0353 | -
vanillin:NAD oxidoreductase | Vanillin + H2O + NAD <=> Vanillate + NADH + 2 H+ | cytosol | 1.2.1.67 | pstg:E8M01_18255 or phr:C6569_00880 | -
4-Nitrophenylphosphatase | 4-Nitrophenyl phosphate + H2O <=> PNP + Phosphate | cytosol | 3.1.3.1, 3.1.3.2, 3.1.3.41 | aarg:Aargi30884_14100 | -
4-nitrophenol,NADH:oxygen oxidoreductase (2-hydroxylating) | PNP + NADH + O2 + H+ <=> 4-Nitrocatechol + H2O + NAD | cytosol | 1.14.13.29 | mih:BJP65_03160 | -
(S)-2-Hydroxy-2-Phenylacetate:Acceptor 2-Oxidoreductase | (S)-Mandelate + FMN <=> Benzoylformate + FMNH2 | cytosol | 1.1.99.31 | bhm:D558_0941 | -

Genes: lagg:B0E33_10030, vei:Veis_0353, pstg:E8M01_18255, phr:C6569_00880, aarg:Aargi30884_14100, mih:BJP65_03160, bhm:D558_0941

Subsystem: Aminobenzoate degradation